Biosynthesis of secondary metabolites - Streptococcus equi subsp. zooepidemicus CY
KEGG pathway sequ01110
Organism: Streptococcus equi subsp. zooepidemicus CY (Prokaryotes > Bacteria > Bacilli > Streptococcus)
The steps and any description are KEGG's general ones. This genome's genes are matched to them by orthology.
Class: Pathway map

## Threonine biosynthesis, aspartate => homoserine => threonine (module M00018, complete in this genome)
1) L-Aspartate <=> 4-Phospho-L-aspartate. ATP + L-Aspartate <=> ADP + 4-Phospho-L-aspartate (R00480, EC 2.7.2.4). Catalysed by aspartate kinase: Q426_00005.
2) 4-Phospho-L-aspartate <=> L-Aspartate 4-semialdehyde. L-Aspartate 4-semialdehyde + Orthophosphate + NADP+ <=> 4-Phospho-L-aspartate + NADPH + H+ (R02291, EC 1.2.1.11). Catalysed by aspartate-semialdehyde dehydrogenase: Q426_04425.
3) L-Aspartate 4-semialdehyde <=> L-Homoserine. L-Homoserine + NAD+ <=> L-Aspartate 4-semialdehyde + NADH + H+ (R01773, EC 1.1.1.3). Catalysed by homoserine dehydrogenase: Q426_03765. Alternatively: L-Homoserine + NADP+ <=> L-Aspartate 4-semialdehyde + NADPH + H+ (R01775, EC 1.1.1.3). Catalysed by homoserine dehydrogenase: Q426_03765.
4) L-Homoserine <=> O-Phospho-L-homoserine. ATP + L-Homoserine <=> ADP + O-Phospho-L-homoserine (R01771, EC 2.7.1.39). Catalysed by homoserine kinase: Q426_03770.
5) O-Phospho-L-homoserine <=> L-Threonine. O-Phospho-L-homoserine + H2O <=> L-Threonine + Orthophosphate (R01466, EC 4.2.3.1). Catalysed by threonine synthase: Q426_09085.

## dTDP-L-Rha biosynthesis, Glc-1P => dTDP-L-Rha (module M00793, complete in this genome)
1) D-Glucose 1-phosphate <=> dTDP-glucose. dTTP + D-Glucose 1-phosphate <=> Diphosphate + dTDP-glucose (R02328, EC 2.7.7.24). Catalysed by glucose-1-phosphate thymidylyltransferase: Q426_02940.
2) dTDP-glucose <=> dTDP-4-oxo-6-deoxy-D-glucose. dTDP-glucose <=> dTDP-4-oxo-6-deoxy-D-glucose + H2O (R06513, EC 4.2.1.46). Catalysed by dTDP-glucose 4,6-dehydratase: Q426_02950.
3) dTDP-4-oxo-6-deoxy-D-glucose <=> dTDP-4-dehydro-beta-L-rhamnose (R06514, EC 5.1.3.13). Catalysed by dTDP-4-dehydrorhamnose 3,5-epimerase: Q426_02945.
4) dTDP-4-dehydro-beta-L-rhamnose <=> dTDP-L-rhamnose. dTDP-L-rhamnose + NADP+ <=> dTDP-4-dehydro-beta-L-rhamnose + NADPH + H+ (R02777, EC 1.1.1.133). Catalysed by dTDP-4-dehydrorhamnose reductase: Q426_04975.

## C10-C20 isoprenoid biosynthesis, bacteria (module M00364, complete in this genome)
1) Dimethylallyl diphosphate + Isopentenyl diphosphate <=> Geranyl diphosphate. Dimethylallyl diphosphate + Isopentenyl diphosphate <=> Diphosphate + Geranyl diphosphate (R01658, EC 2.5.1.1). Catalysed by geranylgeranyl diphosphate synthase, type II: Q426_06230.
2) Geranyl diphosphate + Isopentenyl diphosphate <=> trans,trans-Farnesyl diphosphate. Geranyl diphosphate + Isopentenyl diphosphate <=> Diphosphate + trans,trans-Farnesyl diphosphate (R02003, EC 2.5.1.10). Catalysed by geranylgeranyl diphosphate synthase, type II: Q426_06230.
3) trans,trans-Farnesyl diphosphate + Isopentenyl diphosphate <=> Geranylgeranyl diphosphate. trans,trans-Farnesyl diphosphate + Isopentenyl diphosphate <=> Diphosphate + Geranylgeranyl diphosphate (R02061, EC 2.5.1.29). Catalysed by geranylgeranyl diphosphate synthase, type II: Q426_06230.

## Cysteine biosynthesis, serine => cysteine (module M00021, complete in this genome)
1) L-Serine <=> O-Acetyl-L-serine. L-Serine + Acetyl-CoA <=> O-Acetyl-L-serine + CoA (R00586, EC 2.3.1.30). Catalysed by serine O-acetyltransferase: Q426_10380.
2) O-Acetyl-L-serine + Hydrogen sulfide <=> L-Cysteine. O-Acetyl-L-serine + Hydrogen sulfide <=> L-Cysteine + Acetate (R00897, EC 2.5.1.47). Catalysed by cysteine synthase: Q426_01100.

## Shikimate pathway, phosphoenolpyruvate + erythrose-4P => chorismate (module M00022, partly present)
1) Phosphoenolpyruvate + D-Erythrose 4-phosphate <=> 2-Dehydro-3-deoxy-D-arabino-heptonate 7-phosphate. Phosphoenolpyruvate + D-Erythrose 4-phosphate + H2O <=> 2-Dehydro-3-deoxy-D-arabino-heptonate 7-phosphate + Orthophosphate (R01826, EC 2.5.1.54). Catalysed by 3-deoxy-7-phosphoheptulonate synthase: Q426_01360.
2) 2-Dehydro-3-deoxy-D-arabino-heptonate 7-phosphate <=> 3-Dehydroquinate. 2-Dehydro-3-deoxy-D-arabino-heptonate 7-phosphate <=> 3-Dehydroquinate + Orthophosphate (R03083, EC 4.2.3.4). Catalysed by 3-dehydroquinate synthase: Q426_01355.
3) 3-Dehydroquinate <=> 3-Dehydroshikimate. 3-Dehydroquinate <=> 3-Dehydroshikimate + H2O (R03084, EC 4.2.1.10). Catalysed by 3-dehydroquinate dehydratase I: aroD (Q426_04840).
4) 3-Dehydroshikimate <=> Shikimate. Reaction R02413. No gene is listed for this step.
5) Shikimate <=> Shikimate 3-phosphate. ATP + Shikimate <=> ADP + Shikimate 3-phosphate (R02412, EC 2.7.1.71). Catalysed by shikimate kinase: Q426_05800.
6) Shikimate 3-phosphate <=> 5-O-(1-Carboxyvinyl)-3-phosphoshikimate. Phosphoenolpyruvate + Shikimate 3-phosphate <=> Orthophosphate + 5-O-(1-Carboxyvinyl)-3-phosphoshikimate (R03460, EC 2.5.1.19). Catalysed by 3-phosphoshikimate 1-carboxyvinyltransferase: Q426_05805.
7) 5-O-(1-Carboxyvinyl)-3-phosphoshikimate <=> Chorismate. 5-O-(1-Carboxyvinyl)-3-phosphoshikimate <=> Chorismate + Orthophosphate (R01714, EC 4.2.3.5). Catalysed by chorismate synthase: Q426_04835.

## C5 isoprenoid biosynthesis, mevalonate pathway (module M00095, partly present)
1) Acetyl-CoA <=> Acetoacetyl-CoA. 2 Acetyl-CoA <=> CoA + Acetoacetyl-CoA (R00238, EC 2.3.1.9). Catalysed by acetyl-CoA C-acetyltransferase: Q426_01640, Q426_02155.
2) Acetoacetyl-CoA + Acetyl-CoA <=> (S)-3-Hydroxy-3-methylglutaryl-CoA. (S)-3-Hydroxy-3-methylglutaryl-CoA + CoA <=> Acetyl-CoA + H2O + Acetoacetyl-CoA (R01978, EC 2.3.3.10). Catalysed by hydroxymethylglutaryl-CoA synthase: Q426_03690.
3) (S)-3-Hydroxy-3-methylglutaryl-CoA <=> (R)-Mevalonate. Reaction R02082. No gene is listed for this step.
4) (R)-Mevalonate <=> (R)-5-Phosphomevalonate. ATP + (R)-Mevalonate <=> ADP + (R)-5-Phosphomevalonate (R02245, EC 2.7.1.36). Catalysed by mevalonate kinase: Q426_03665.
5) (R)-5-Phosphomevalonate <=> (R)-5-Diphosphomevalonate. ATP + (R)-5-Phosphomevalonate <=> ADP + (R)-5-Diphosphomevalonate (R03245, EC 2.7.4.2). Catalysed by phosphomevalonate kinase: Q426_03675.
6) (R)-5-Diphosphomevalonate <=> Isopentenyl diphosphate. ATP + (R)-5-Diphosphomevalonate <=> ADP + Orthophosphate + Isopentenyl diphosphate + CO2 (R01121, EC 4.1.1.33). Catalysed by diphosphomevalonate decarboxylase: Q426_03670.
7) Isopentenyl diphosphate <=> Dimethylallyl diphosphate (R01123, EC 5.3.3.2). Catalysed by isopentenyl-diphosphate Delta-isomerase: Q426_03680.

## Trehalose biosynthesis, D-glucose-1P => trehalose (module M00565, partly present)
1) D-Glucose 1-phosphate <=> ADP-glucose. ATP + D-Glucose 1-phosphate <=> Diphosphate + ADP-glucose (R00948, EC 2.7.7.27). Catalysed by glucose-1-phosphate adenylyltransferase: Q426_05225, glgC (Q426_05230).
2) ADP-glucose <=> Amylose. ADP-glucose + Amylose <=> ADP + Amylose (R02421, EC 2.4.1.21). Catalysed by starch synthase: Q426_05220.
3) Amylose <=> Starch (R02110, EC 2.4.1.18). Catalysed by 1,4-alpha-glucan branching enzyme: Q426_05235.
4) Starch <=> Maltodextrin. Reaction R11261. No gene is listed for this step.
5) Maltodextrin <=> 1-alpha-D-[(1->4)-alpha-D-Glucosyl](n-1)-alpha-D-glucopyranoside. Reaction R01824. No gene is listed for this step.
6) 1-alpha-D-[(1->4)-alpha-D-Glucosyl](n-1)-alpha-D-glucopyranoside <=> alpha,alpha-Trehalose. Reaction R11256. No gene is listed for this step.

## Ornithine-ammonia cycle (module M00978, partly present)
1) Ammonia <=> L-Glutamine. ATP + L-Glutamate + Ammonia <=> ADP + Orthophosphate + L-Glutamine (R00253, EC 6.3.1.2). Catalysed by glutamine synthetase: Q426_07845.
2) L-Glutamine <=> Carbamoyl phosphate. 2 ATP + L-Glutamine + HCO3- + H2O <=> 2 ADP + Orthophosphate + L-Glutamate + Carbamoyl phosphate (R00575, EC 6.3.5.5). Catalysed by carbamoyl-phosphate synthase large subunit: Q426_03470; carbamoyl-phosphate synthase small subunit: Q426_03465.
3) Carbamoyl phosphate <=> L-Citrulline. Carbamoyl phosphate + L-Ornithine <=> Orthophosphate + L-Citrulline (R01398, EC 2.1.3.3). Catalysed by ornithine carbamoyltransferase: Q426_06430.
4) L-Citrulline <=> N-(L-Arginino)succinate. Reaction R01954. No gene is listed for this step.
5) N-(L-Arginino)succinate <=> L-Arginine. Reaction R01086. No gene is listed for this step.
6) L-Arginine <=> CO2 + Ammonia. Reaction R13308. No gene is listed for this step.

## Further reactions
(S)-3-Hydroxy-3-methylglutaryl-CoA <=> (R)-Mevalonate. (R)-Mevalonate + CoA + 2 NAD+ <=> (S)-3-Hydroxy-3-methylglutaryl-CoA + 2 NADH + 2 H+ (R02081, EC 1.1.1.88). Catalysed by hydroxymethylglutaryl-CoA reductase: Q426_03685.
3-Methyl-2-oxobutanoic acid <=> L-Valine. L-Valine + 2-Oxoglutarate <=> 3-Methyl-2-oxobutanoic acid + L-Glutamate (R01214, EC 2.6.1.42). Catalysed by branched-chain amino acid aminotransferase: Q426_03340.
(S)-3-Methyl-2-oxopentanoic acid <=> L-Isoleucine. L-Isoleucine + 2-Oxoglutarate <=> (S)-3-Methyl-2-oxopentanoic acid + L-Glutamate (R02199, EC 2.6.1.42). Catalysed by branched-chain amino acid aminotransferase: Q426_03340.
2-Phosphoglycolate <=> Glycolate. 2-Phosphoglycolate + H2O <=> Glycolate + Orthophosphate (R01334, EC 3.1.3.18). Catalysed by phosphoglycolate phosphatase: Q426_09570.
Glycine <=> L-Serine. 5,10-Methylenetetrahydrofolate + Glycine + H2O <=> Tetrahydrofolate + L-Serine (R00945, EC 2.1.2.1). Catalysed by glycine hydroxymethyltransferase: glyA (Q426_03965).
Glycine <=> Ammonia. Glycine + Tetrahydrofolate + NAD+ <=> 5,10-Methylenetetrahydrofolate + Ammonia + CO2 + NADH + H+ (R01221, EC 1.4.1.27). Catalysed by dihydrolipoyl dehydrogenase: Q426_03025.
5-Amino-6-(5'-phospho-D-ribitylamino)uracil <=> 5-Amino-6-(1-D-ribitylamino)uracil. 5-Amino-6-(5'-phospho-D-ribitylamino)uracil + H2O <=> 5-Amino-6-(1-D-ribitylamino)uracil + Orthophosphate (R07280, EC 3.1.3.104). Catalysed by 5-amino-6-(5-phospho-D-ribitylamino)uracil phosphatase: Q426_07170.
Riboflavin <=> FMN. ATP + Riboflavin <=> ADP + FMN (R00549, EC 2.7.1.26). Catalysed by riboflavin kinase / FMN adenylyltransferase: Q426_04630.
FMN <=> FAD. ATP + FMN <=> Diphosphate + FAD (R00161, EC 2.7.7.2). Catalysed by riboflavin kinase / FMN adenylyltransferase: Q426_04630.
D-Fructose 6-phosphate <=> D-Mannose 6-phosphate. D-Mannose 6-phosphate <=> D-Fructose 6-phosphate (R00772, EC 5.3.1.8). Catalysed by mannose-6-phosphate isomerase: Q426_07460.
4-(Cytidine 5'-diphospho)-2-C-methyl-D-erythritol <=> 2-Phospho-4-(cytidine 5'-diphospho)-2-C-methyl-D-erythritol. 4-(Cytidine 5'-diphospho)-2-C-methyl-D-erythritol + ATP <=> 2-Phospho-4-(cytidine 5'-diphospho)-2-C-methyl-D-erythritol + ADP (R05634, EC 2.7.1.148). Catalysed by 4-diphosphocytidyl-2-C-methyl-D-erythritol kinase: ipk (Q426_08805).
Anthraniloyl-CoA <=> 2-Methylquinolin-4-ol. Anthraniloyl-CoA + 2 Malonyl-CoA <=> 2-Methylquinolin-4-ol + 3 CO2 + 3 CoA (R12049, EC 2.3.1.-). Catalysed by acyl carrier protein: Q426_07260, Q426_09215.
L-Methionine <=> S-Adenosyl-L-methionine. Orthophosphate + Diphosphate + S-Adenosyl-L-methionine <=> ATP + L-Methionine + H2O (R00177, EC 2.5.1.6). Catalysed by S-adenosylmethionine synthetase: Q426_05910.
Chorismate <=> Anthranilate. Chorismate + Ammonia <=> Anthranilate + Pyruvate + H2O (R00985, EC 4.1.3.27). Catalysed by anthranilate synthase component II: Q426_10170.
Chorismate <=> Anthranilate. Chorismate + L-Glutamine <=> Anthranilate + Pyruvate + L-Glutamate (R00986, EC 4.1.3.27). Catalysed by anthranilate synthase component II: Q426_10170.
2-Dehydropantoate <=> (R)-Pantoate. (R)-Pantoate + NADP+ <=> 2-Dehydropantoate + NADPH + H+ (R02472, EC 1.1.1.169). Catalysed by 2-dehydropantoate 2-reductase: Q426_03550.
trans,trans-Farnesyl diphosphate <=> di-trans,poly-cis-Undecaprenyl diphosphate. trans,trans-Farnesyl diphosphate + 8 Isopentenyl diphosphate <=> di-trans,poly-cis-Undecaprenyl diphosphate + 8 Diphosphate (R06447, EC 2.5.1.31). Catalysed by undecaprenyl diphosphate synthase: Q426_10300.
Acyl-carrier protein + Malonyl-CoA <=> Malonyl-[acyl-carrier protein]. Malonyl-CoA + Acyl-carrier protein <=> CoA + Malonyl-[acyl-carrier protein] (R01626, EC 2.3.1.39). Catalysed by [acyl-carrier-protein] S-malonyltransferase: Q426_07250.
Acetyl-CoA <=> Malonyl-CoA. ATP + Acetyl-CoA + HCO3- <=> ADP + Orthophosphate + Malonyl-CoA (R00742, EC 6.4.1.2). Catalysed by acetyl-CoA carboxylase, biotin carboxylase subunit: Q426_07225; acetyl-CoA carboxylase carboxyl transferase subunit alpha: Q426_07215; acetyl-CoA carboxylase carboxyl transferase subunit beta: Q426_07220; acetyl-CoA carboxylase biotin carboxyl carrier protein: Q426_07235.
Malonyl-CoA <=> Dodecanoyl-[acyl-carrier protein]. Malonyl-CoA + Acetyl-CoA <=> Dodecanoyl-[acyl-carrier protein] (R11671). Catalysed by 3-oxoacyl-[acyl-carrier protein] reductase: fabG (Q426_01430), Q426_07245; [acyl-carrier-protein] S-malonyltransferase: Q426_07250.
Pyruvate <=> Phosphoenolpyruvate. ATP + Pyruvate <=> ADP + Phosphoenolpyruvate (R00200, EC 2.7.1.40). Catalysed by pyruvate kinase: Q426_04755.
Pyruvate <=> Acetyl-CoA. Pyruvate + CoA + NAD+ <=> Acetyl-CoA + CO2 + NADH + H+ (R00209, EC 1.2.1.104). Catalysed by pyruvate dehydrogenase E1 component subunit alpha: Q426_03010; pyruvate dehydrogenase E1 component subunit beta: Q426_03015; dihydrolipoyl dehydrogenase: Q426_03025; pyruvate dehydrogenase E2 component (dihydrolipoyllysine-residue acetyltransferase): Q426_03020.
Dimethylallyl diphosphate <=> tRNA containing 6-isopentenyladenosine. Dimethylallyl diphosphate + tRNA adenine <=> Diphosphate + tRNA containing 6-isopentenyladenosine (R01122, EC 2.5.1.75). Catalysed by tRNA dimethylallyltransferase: Q426_02875.
L-Valine <=> 3-Methyl-2-oxobutanoic acid. L-Valine + Pyruvate <=> 3-Methyl-2-oxobutanoic acid + L-Alanine (R01215, EC 2.6.1.66). Catalysed by alanine-synthesizing transaminase: Q426_07365.
2-Oxoglutarate <=> Succinyl-CoA. 2-Oxoglutarate + CoA + NAD+ <=> Succinyl-CoA + CO2 + NADH + H+ (R08549, EC 1.2.1.105). Catalysed by dihydrolipoyl dehydrogenase: Q426_03025.
L-Glutamate <=> L-Glutamyl 5-phosphate. ATP + L-Glutamate <=> ADP + L-Glutamyl 5-phosphate (R00239, EC 2.7.2.11). Catalysed by glutamate 5-kinase: Q426_00900.
3-Phospho-D-glycerate <=> 3-Phospho-D-glyceroyl phosphate. ATP + 3-Phospho-D-glycerate <=> ADP + 3-Phospho-D-glyceroyl phosphate (R01512, EC 2.7.2.3). Catalysed by phosphoglycerate kinase: Q426_07860.
L-Serine <=> Pyruvate. L-Serine <=> Pyruvate + Ammonia (R00220, EC 4.3.1.17). Catalysed by L-serine dehydratase: Q426_09575, Q426_09580.
2-Oxo-5-methylthiopentanoic acid <=> Homomethionine. 2-Oxo-5-methylthiopentanoic acid + L-Amino acid <=> Homomethionine + 2-Oxo acid (R08622, EC 2.6.1.-). Catalysed by branched-chain amino acid aminotransferase: Q426_03340.
2-Phospho-D-glycerate <=> Phosphoenolpyruvate. 2-Phospho-D-glycerate <=> Phosphoenolpyruvate + H2O (R00658, EC 4.2.1.11). Catalysed by enolase 1/2/3: Q426_05280.
2-Phospho-D-glycerate <=> 3-Phospho-D-glycerate (R01518, EC 5.4.2.11). Catalysed by 2,3-bisphosphoglycerate-dependent phosphoglycerate mutase: Q426_06150, Q426_10110.
Ammonia <=> Carbamoyl phosphate. ATP + Ammonia + HCO3- <=> ADP + Carbamoyl phosphate + H2O (R00150, EC 2.7.2.2). Catalysed by carbamate kinase: Q426_06415.
Ammonia <=> L-Glutamine. L-Glutamine + H2O <=> L-Glutamate + Ammonia (R00256, EC 6.3.5.5). Catalysed by carbamoyl-phosphate synthase large subunit: Q426_03470; carbamoyl-phosphate synthase small subunit: Q426_03465.
L-Proline <=> (S)-1-Pyrroline-5-carboxylate. L-Proline + NAD+ <=> (S)-1-Pyrroline-5-carboxylate + NADH + H+ (R01248, EC 1.5.1.2). Catalysed by pyrroline-5-carboxylate reductase: Q426_09930.
L-Proline <=> (S)-1-Pyrroline-5-carboxylate. L-Proline + NADP+ <=> (S)-1-Pyrroline-5-carboxylate + NADPH + H+ (R01251, EC 1.5.1.2). Catalysed by pyrroline-5-carboxylate reductase: Q426_09930.
ATP + Glycerol <=> ADP + sn-Glycerol 3-phosphate (R00847, EC 2.7.1.30). Catalysed by glycerol kinase: glpK (Q426_00845).
Links Glycerol and Glycerone. Glycerol + NAD+ <=> Glycerone + NADH + H+ (R01034, EC 1.1.1.6). Catalysed by glycerol dehydrogenase: gldA (Q426_10100).
Phosphatidate <=> CDP-diacylglycerol. CTP + Phosphatidate <=> Diphosphate + CDP-diacylglycerol (R01799, EC 2.7.7.41). Catalysed by phosphatidate cytidylyltransferase: Q426_10305.
Phosphatidate <=> 1-Acyl-sn-glycerol 3-phosphate. Phosphatidate + CoA <=> 1-Acyl-sn-glycerol 3-phosphate + Acyl-CoA (R02241, EC 2.3.1.51). Catalysed by 1-acyl-sn-glycerol-3-phosphate acyltransferase: Q426_06070.
1,2-Diacyl-sn-glycerol <=> Phosphatidate. ATP + 1,2-Diacyl-sn-glycerol <=> ADP + Phosphatidate (R02240, EC 2.7.1.107). Catalysed by diacylglycerol kinase (ATP): Q426_05245.
ADP <=> ATP. ATP + NDP <=> ADP + Nucleoside triphosphate (R00331, EC 2.7.4.6). Catalysed by nucleoside-diphosphate kinase: Q426_03750.
L-Glutamate 5-semialdehyde <=> L-Glutamyl 5-phosphate. L-Glutamate 5-semialdehyde + Orthophosphate + NADP+ <=> L-Glutamyl 5-phosphate + NADPH + H+ (R03313, EC 1.2.1.41). Catalysed by glutamate-5-semialdehyde dehydrogenase: proA (Q426_00905).
sn-Glycerol 3-phosphate <=> Glycerone phosphate. sn-Glycerol 3-phosphate + NAD+ <=> Glycerone phosphate + NADH + H+ (R00842, EC 1.1.1.94). Catalysed by glycerol-3-phosphate dehydrogenase (NAD(P)+): Q426_08185.
sn-Glycerol 3-phosphate <=> Glycerone phosphate. sn-Glycerol 3-phosphate + NADP+ <=> Glycerone phosphate + NADPH + H+ (R00844, EC 1.1.1.94). Catalysed by glycerol-3-phosphate dehydrogenase (NAD(P)+): Q426_08185.
sn-Glycerol 3-phosphate <=> 1-Acyl-sn-glycerol 3-phosphate. Acyl phosphate + sn-Glycerol 3-phosphate <=> 1-Acyl-sn-glycerol 3-phosphate + Orthophosphate (R12241, EC 2.3.1.275). Catalysed by acyl phosphate:glycerol-3-phosphate acyltransferase: Q426_03320.
D-Ribulose 5-phosphate <=> D-Xylulose 5-phosphate (R01529, EC 5.1.3.1). Catalysed by ribulose-phosphate 3-epimerase: Q426_07920.
D-Fructose 6-phosphate <=> D-Fructose 1,6-bisphosphate. ATP + D-Fructose 6-phosphate <=> ADP + D-Fructose 1,6-bisphosphate (R00756, EC 2.7.1.11). Catalysed by 6-phosphofructokinase 1: Q426_04760.
D-Fructose 1,6-bisphosphate <=> Glycerone phosphate + D-Glyceraldehyde 3-phosphate (R01068, EC 4.1.2.13). Catalysed by fructose-bisphosphate aldolase, class II: Q426_00075.
D-Glyceraldehyde 3-phosphate <=> Glycerone phosphate (R01015, EC 5.3.1.1). Catalysed by triosephosphate isomerase (TIM): Q426_02520.
D-Glyceraldehyde 3-phosphate <=> 3-Phospho-D-glyceroyl phosphate. D-Glyceraldehyde 3-phosphate + Orthophosphate + NAD+ <=> 3-Phospho-D-glyceroyl phosphate + NADH + H+ (R01061, EC 1.2.1.12). Catalysed by glyceraldehyde 3-phosphate dehydrogenase (phosphorylating): Q426_07870.
D-Glyceraldehyde 3-phosphate + D-Fructose 6-phosphate <=> D-Erythrose 4-phosphate + D-Xylulose 5-phosphate. D-Fructose 6-phosphate + D-Glyceraldehyde 3-phosphate <=> D-Erythrose 4-phosphate + D-Xylulose 5-phosphate (R01067, EC 2.2.1.1). Catalysed by transketolase: Q426_00860, Q426_08635, Q426_08640.
D-Glyceraldehyde 3-phosphate + Sedoheptulose 7-phosphate <=> D-Xylulose 5-phosphate + D-Ribose 5-phosphate. Sedoheptulose 7-phosphate + D-Glyceraldehyde 3-phosphate <=> D-Ribose 5-phosphate + D-Xylulose 5-phosphate (R01641, EC 2.2.1.1). Catalysed by transketolase: Q426_00860, Q426_08635, Q426_08640.
D-Ribose 5-phosphate <=> 5-Phospho-alpha-D-ribose 1-diphosphate. ATP + D-Ribose 5-phosphate <=> AMP + 5-Phospho-alpha-D-ribose 1-diphosphate (R01049, EC 2.7.6.1). Catalysed by ribose-phosphate pyrophosphokinase: Q426_03870, Q426_09230.
D-Ribose 5-phosphate <=> D-Ribulose 5-phosphate (R01056, EC 5.3.1.6). Catalysed by ribose 5-phosphate isomerase A: Q426_03235.
D-Glyceraldehyde 3-phosphate + Sedoheptulose 7-phosphate <=> D-Erythrose 4-phosphate + D-Fructose 6-phosphate. Sedoheptulose 7-phosphate + D-Glyceraldehyde 3-phosphate <=> D-Erythrose 4-phosphate + D-Fructose 6-phosphate (R08575, EC 2.2.1.2). Catalysed by transaldolase: Q426_00850, Q426_10095.
2-Oxoadipate <=> Glutaryl-CoA. 2-Oxoadipate + CoA + NAD+ <=> Glutaryl-CoA + CO2 + NADH + H+ (R01933, EC 1.2.1.-). Catalysed by dihydrolipoyl dehydrogenase: Q426_03025.
Deacetylcephalosporin C <=> Cephalosporin C. Cephalosporin C + H2O <=> Deacetylcephalosporin C + Acetate (R03062, EC 3.1.1.41). Catalysed by cephalosporin-C deacetylase: Q426_07955.
L-Arginine <=> L-Citrulline. L-Arginine + H2O <=> L-Citrulline + Ammonia (R00552, EC 3.5.3.6). Catalysed by arginine deiminase: Q426_06440.
D-Glucose 1-phosphate <=> alpha-D-Glucose 6-phosphate (R00959, EC 5.4.2.2). Catalysed by phosphoglucomutase: Q426_04460, Q426_06255.
alpha-D-Glucose 6-phosphate <=> beta-D-Glucose 6-phosphate (R02739, EC 5.3.1.9). Catalysed by glucose-6-phosphate isomerase: pgi (Q426_08260).
alpha-D-Glucose 6-phosphate <=> beta-D-Fructose 6-phosphate (R02740, EC 5.3.1.9). Catalysed by glucose-6-phosphate isomerase: pgi.
alpha-D-Glucose 6-phosphate <=> D-Fructose 6-phosphate (R13199, EC 5.3.1.9). Catalysed by glucose-6-phosphate isomerase: pgi.
D-Glucose 1-phosphate <=> D-Glucose 6-phosphate (R08639, EC 5.4.2.2). Catalysed by phosphoglucomutase: Q426_04460, Q426_06255.
D-Glucose 6-phosphate <=> D-Glucose. ATP + D-Glucose <=> ADP + D-Glucose 6-phosphate (R00299, EC 2.7.1.2). Catalysed by glucokinase: Q426_06365.
D-Glucose 6-phosphate <=> D-Fructose 6-phosphate (R00771, EC 5.3.1.9). Catalysed by glucose-6-phosphate isomerase: pgi.
1D-myo-Inositol 3-phosphate <=> myo-Inositol. 1D-myo-Inositol 3-phosphate + H2O <=> myo-Inositol + Orthophosphate (R01187, EC 3.1.3.25). Catalysed by myo-inositol-1(or 4)-monophosphatase: Q426_04615.
Starch <=> D-Glucose 1-phosphate. Starch + Orthophosphate <=> Amylose + D-Glucose 1-phosphate (R02111, EC 2.4.1.1). Catalysed by glycogen phosphorylase: Q426_02855, Q426_05215; 4-alpha-glucanotransferase: Q426_02850; pullulanase: Q426_05240.
Starch <=> Maltose + Dextrin. Starch <=> Dextrin + Maltose (R02112, EC 3.2.1.1, 3.2.1.133). Catalysed by alpha-amylase: Q426_00040, Q426_02075; cyclomaltodextrinase / maltogenic alpha-amylase / neopullulanase: Q426_02800.
Maltodextrin <=> Maltose. Maltodextrin + H2O <=> Maltose (R11262, EC 3.2.1.1, 3.2.1.133). Catalysed by alpha-amylase: Q426_00040, Q426_02075; cyclomaltodextrinase / maltogenic alpha-amylase / neopullulanase: Q426_02800.
Aminofructose 6-phosphate <=> Iminoerythrose 4-phosphate. Aminofructose 6-phosphate + D-Ribose 5-phosphate <=> Iminoerythrose 4-phosphate + Sedoheptulose 7-phosphate (R06590, EC 2.2.1.1). Catalysed by transketolase: Q426_00860, Q426_08635, Q426_08640.
AMP <=> ADP. ATP + AMP <=> 2 ADP (R00127, EC 2.7.4.3). Catalysed by adenylate kinase: Q426_08960.
IMP <=> 1-(5'-Phosphoribosyl)-5-formamido-4-imidazolecarboxamide. IMP + H2O <=> 1-(5'-Phosphoribosyl)-5-formamido-4-imidazolecarboxamide (R01127, EC 3.5.4.10). Catalysed by phosphoribosylaminoimidazolecarboxamide formyltransferase / IMP cyclohydrolase: purH (Q426_09185).
IMP <=> Xanthosine 5'-phosphate. IMP + NAD+ + H2O <=> Xanthosine 5'-phosphate + NADH + H+ (R01130, EC 1.1.1.205). Catalysed by IMP dehydrogenase: Q426_09485.
Xanthosine 5'-phosphate <=> Xanthine. Xanthosine 5'-phosphate + Diphosphate <=> Xanthine + 5-Phospho-alpha-D-ribose 1-diphosphate (R02142, EC 2.4.2.22, 2.4.2.8). Catalysed by hypoxanthine phosphoribosyltransferase: Q426_09365; xanthine phosphoribosyltransferase: Q426_03925.
Xanthosine 5'-phosphate <=> Xanthosine. Xanthosine 5'-phosphate + H2O <=> Xanthosine + Orthophosphate (R02719, EC 3.1.3.5). Catalysed by 5'-nucleotidase: Q426_03650.
Xanthosine <=> Xanthine. Xanthosine + Orthophosphate <=> Xanthine + alpha-D-Ribose 1-phosphate (R02297, EC 2.4.2.1). Catalysed by purine-nucleoside phosphorylase: Q426_03250.
L-Asparagine <=> L-Aspartate. ATP + L-Aspartate + Ammonia <=> AMP + Diphosphate + L-Asparagine (R00483, EC 6.3.1.1). Catalysed by aspartate--ammonia ligase: Q426_06410.
L-Asparagine <=> L-Aspartate. L-Asparagine + H2O <=> L-Aspartate + Ammonia (R00485, EC 3.5.1.1). Catalysed by L-asparaginase: Q426_07380.
(S)-Lactate <=> Pyruvate. (S)-Lactate + NAD+ <=> Pyruvate + NADH + H+ (R00703, EC 1.1.1.27). Catalysed by L-lactate dehydrogenase: Q426_03985.
Ethanol <=> Acetaldehyde. Ethanol + NAD+ <=> Acetaldehyde + NADH + H+ (R00754, EC 1.1.1.1). Catalysed by acetaldehyde dehydrogenase / alcohol dehydrogenase: Q426_09110; alcohol dehydrogenase, propanol-preferring: Q426_09095.
5-Phosphoribosylamine <=> 5-Phospho-alpha-D-ribose 1-diphosphate. 5-Phosphoribosylamine + Diphosphate + L-Glutamate <=> L-Glutamine + 5-Phospho-alpha-D-ribose 1-diphosphate + H2O (R01072, EC 2.4.2.14). Catalysed by amidophosphoribosyltransferase: Q426_09200.
L-Leucine <=> 4-Methyl-2-oxopentanoate. L-Leucine + 2-Oxoglutarate <=> 4-Methyl-2-oxopentanoate + L-Glutamate (R01090, EC 2.6.1.42). Catalysed by branched-chain amino acid aminotransferase: Q426_03340.
alpha-D-Glucose <=> beta-D-Glucose (R01602, EC 5.1.3.3). Catalysed by aldose 1-epimerase: Q426_10490.
beta-D-Glucose <=> beta-D-Glucose 6-phosphate. ATP + beta-D-Glucose <=> ADP + beta-D-Glucose 6-phosphate (R01600, EC 2.7.1.2). Catalysed by glucokinase: Q426_06365.
Apo-[acyl-carrier protein] <=> Acyl-carrier protein. CoA + Apo-[acyl-carrier protein] <=> Adenosine 3',5'-bisphosphate + Acyl-carrier protein (R01625, EC 2.7.8.7). Catalysed by holo-[acyl-carrier protein] synthase: Q426_07450.
alpha-D-Glucose <=> alpha-D-Glucose 6-phosphate. ATP + alpha-D-Glucose <=> ADP + alpha-D-Glucose 6-phosphate (R01786, EC 2.7.1.2). Catalysed by glucokinase: Q426_06365.
Bilirubin beta-diglucuronide <=> D-Urobilinogen. Bilirubin beta-diglucuronide + 2 H2O + 3 Reduced acceptor <=> D-Urobilinogen + 2 D-Glucuronate + 3 Acceptor (R04979, EC 3.2.1.31). Catalysed by beta-glucuronidase: Q426_05875.
5-Phosphoribosylamine <=> 5'-Phosphoribosylglycinamide. ATP + 5-Phosphoribosylamine + Glycine <=> ADP + Orthophosphate + 5'-Phosphoribosylglycinamide (R04144, EC 6.3.4.13). Catalysed by phosphoribosylamine---glycine ligase: Q426_09175.
5'-Phosphoribosylglycinamide <=> 5'-Phosphoribosyl-N-formylglycinamide. 10-Formyltetrahydrofolate + 5'-Phosphoribosylglycinamide <=> Tetrahydrofolate + 5'-Phosphoribosyl-N-formylglycinamide (R04325, EC 2.1.2.2). Catalysed by phosphoribosylglycinamide formyltransferase 1: Q426_09190.
5'-Phosphoribosyl-N-formylglycinamide <=> 2-(Formamido)-N1-(5'-phosphoribosyl)acetamidine. ATP + 5'-Phosphoribosyl-N-formylglycinamide + L-Glutamine + H2O <=> ADP + Orthophosphate + 2-(Formamido)-N1-(5'-phosphoribosyl)acetamidine + L-Glutamate (R04463, EC 6.3.5.3). Catalysed by phosphoribosylformylglycinamidine synthase: Q426_09205.
2-(Formamido)-N1-(5'-phosphoribosyl)acetamidine <=> Aminoimidazole ribotide. ATP + 2-(Formamido)-N1-(5'-phosphoribosyl)acetamidine <=> ADP + Orthophosphate + Aminoimidazole ribotide (R04208, EC 6.3.3.1). Catalysed by phosphoribosylformylglycinamidine cyclo-ligase: Q426_09195.
Aminoimidazole ribotide <=> 5-Carboxyamino-1-(5-phospho-D-ribosyl)imidazole. ATP + Aminoimidazole ribotide + HCO3- <=> ADP + Orthophosphate + 5-Carboxyamino-1-(5-phospho-D-ribosyl)imidazole (R07404, EC 6.3.4.18). Catalysed by 5-(carboxyamino)imidazole ribonucleotide synthase: Q426_09165.
5-Carboxyamino-1-(5-phospho-D-ribosyl)imidazole <=> 1-(5-Phospho-D-ribosyl)-5-amino-4-imidazolecarboxylate (R07405, EC 5.4.99.18). Catalysed by 5-(carboxyamino)imidazole ribonucleotide mutase: Q426_09170.
1-(5-Phospho-D-ribosyl)-5-amino-4-imidazolecarboxylate <=> 1-(5'-Phosphoribosyl)-5-amino-4-(N-succinocarboxamide)-imidazole. ATP + 1-(5-Phospho-D-ribosyl)-5-amino-4-imidazolecarboxylate + L-Aspartate <=> ADP + Orthophosphate + 1-(5'-Phosphoribosyl)-5-amino-4-(N-succinocarboxamide)-imidazole (R04591, EC 6.3.2.6). Catalysed by phosphoribosylaminoimidazole-succinocarboxamide synthase: Q426_09210.
1-(5'-Phosphoribosyl)-5-amino-4-(N-succinocarboxamide)-imidazole <=> 1-(5'-Phosphoribosyl)-5-amino-4-imidazolecarboxamide. 1-(5'-Phosphoribosyl)-5-amino-4-(N-succinocarboxamide)-imidazole <=> Fumarate + 1-(5'-Phosphoribosyl)-5-amino-4-imidazolecarboxamide (R04559, EC 4.3.2.2). Catalysed by adenylosuccinate lyase: Q426_09150.
1-(5'-Phosphoribosyl)-5-amino-4-imidazolecarboxamide <=> 1-(5'-Phosphoribosyl)-5-formamido-4-imidazolecarboxamide. 10-Formyltetrahydrofolate + 1-(5'-Phosphoribosyl)-5-amino-4-imidazolecarboxamide <=> Tetrahydrofolate + 1-(5'-Phosphoribosyl)-5-formamido-4-imidazolecarboxamide (R04560, EC 2.1.2.3). Catalysed by phosphoribosylaminoimidazolecarboxamide formyltransferase / IMP cyclohydrolase: purH.
Links Sinigrin and Sinigrin-6-phosphate. Sinigrin + Protein N(pi)-phospho-L-histidine <=> Sinigrin-6-phosphate + Protein histidine (R13791, EC 2.7.1.-). Catalysed by beta-glucoside PTS system EIICBA component: Q426_02285.
UDP-glucose <=> D-Glucose 1-phosphate. UTP + D-Glucose 1-phosphate <=> Diphosphate + UDP-glucose (R00289, EC 2.7.7.9). Catalysed by UTP--glucose-1-phosphate uridylyltransferase: Q426_08190, Q426_08270.
D-Fructose <=> D-Fructose 6-phosphate. ATP + D-Fructose <=> ADP + D-Fructose 6-phosphate (R00760, EC 2.7.1.4). Catalysed by fructokinase: Q426_07465.
Sucrose <=> D-Fructose. Sucrose + H2O <=> D-Fructose + D-Glucose (R00801, EC 3.2.1.26). Catalysed by beta-fructofuranosidase: Q426_07480.
Enzyme N6-(dihydrolipoyl)lysine + NAD+ <=> Enzyme N6-(lipoyl)lysine + NADH + H+ (R07618, EC 1.8.1.4). Catalysed by dihydrolipoyl dehydrogenase: Q426_03025.
Sinigrin-6-phosphate + H2O <=> Allyl isothiocyanate + Sulfate + D-Glucose 6-phosphate (R13792, EC 3.2.1.86). Catalysed by 6-phospho-beta-glucosidase: Q426_02290, Q426_02705.

## Other genes on the map
Q426_09220: phosphate acyltransferase [K03621; EC 2.3.1.274]

## Modules complete in this genome
Cysteine biosynthesis, serine => cysteine (M00021)
C10-C20 isoprenoid biosynthesis, bacteria (M00364)
Threonine biosynthesis, aspartate => homoserine => threonine (M00018)
dTDP-L-Rha biosynthesis, Glc-1P => dTDP-L-Rha (M00793)
